One subsystem of KBase model GCF_000064305.2, a genome-scale metabolic model of Flavobacterium psychrophilum JIP02/86: 9 reactions and 6 genes.
The model file names no subsystems; reactions are grouped by the subsystem or pathway that their identifiers have in BiGG, VMH, KEGG or MetaCyc, so a group may be only a fragment of its pathway.

- H2O + L-Cysteine -> NH3 + Pyruvate + H+ + H2S in the cytosol. L-Cysteine hydrogen-sulfide-lyase (deaminating; pyruvate-forming) (EC 4.1.99.1, 4.4.1.1, 4.4.1.28), encoded by FP0354.
- H2S + O-Succinyl-L-homoserine -> Succinate + Homocysteine in the cytosol. O4-succinyl-L-homoserine:hydrogen sulfide S-(3-amino-3-carboxypropyl)transferase (EC 2.5.1.-, 2.5.1.48), encoded by FP0257 and FP1733.
- H2O + S-Adenosyl-homocysteine <-> Homocysteine + Adenosine in the cytosol. S-Adenosyl-L-homocysteine hydrolase (EC 3.3.1.1), encoded by FP0189.
- Homocysteine + 5-Methyltetrahydrofolate -> L-Methionine + Tetrahydrofolate in the cytosol. 5-Methyltetrahydrofolate:L-homocysteine S-methyltransferase (EC 2.1.1.13), no gene assigned.
- H2O + ATP + L-Methionine -> Phosphate + PPi + S-Adenosyl-L-methionine + H+ in the cytosol. ATP:L-methionine S-adenosyltransferase (EC 2.5.1.6), encoded by FP0268.
- H2O + L-Methionine + trdox <-> L-Methionine S-oxide + trdrd in the cytosol. L-methionine:oxidized-thioredoxin S-oxidoreductase (EC 1.8.4.13, 1.8.4.14), encoded by FP0633.
- H2S2O3 + O-Acetyl-L-homoserine + trdrd -> Acetate + H+ + Sulfite + Homocysteine + trdox in the cytosol. O-acetyl-L-homoserine acetate-lyase (L-homocysteine forming), encoded by FP0257 and FP1733.
- H2S + O-Acetyl-L-homoserine -> Acetate + Homocysteine in the cytosol. O-acetyl-L-homoserine:hydrogen sulfide S-(3-amino-3-carboxypropyl)transferase (EC 2.5.1.49, 4.2.99.10), encoded by FP0257 and FP1733.
- Succinyl-CoA + L-Homoserine -> CoA + O-Succinyl-L-homoserine in the cytosol. Succinyl-CoA:L-homoserine O-succinyltransferase (EC 2.3.1.46), no gene assigned.

Subsystem: Cysteine and methionine metabolism